SRR9206184.asm1 (Gibbons-Lab/2021_microbiome_course_data): Glyoxylate Metabolism
Organism: an organism or community that the file does not name
5 reactions and 4 genes.
The model file names no subsystems; reactions are grouped by the subsystem or pathway that their identifiers have in BiGG, VMH, KEGG or MetaCyc, so a group may be only a fragment of its pathway.

- Dehydroglycine + H2O + H+ => Glyoxylate + Ammonium in the cytosol. Dehydroglycine Hydratase, spontaneous (no gene).
- 2 Glyoxylate + H+ => 2-Hydroxy-3-oxopropanoate + CO2 in the cytosol. Glyoxalate carboligase (EC 4.1.1.47), encoded by k141_37_42. Rhea 10136, 10137; KEGG R00013; MetaNetX MNXR100303.
- Glyoxylate + H+ + NADH => Glycolate + NAD+ in the cytosol. Glycolate dehydrogenase (NAD) (EC 1.1.1.26, 1.1.1.29, 1.1.1.79), encoded by k141_139_64 or k141_2_119. Rhea 18229, 18230; KEGG R00717; MetaNetX MNXR100331.
- Glyoxylate + H+ + NADPH => Glycolate + NADP+ in the cytosol. Glycolate dehydrogenase (NADP) (EC 1.1.1.79), encoded by k141_139_64 or k141_2_119. Rhea 10992, 10993; KEGG R00465; MetaNetX MNXR100332.
- ATP + (R)-Glycerate => 3-Phospho-D-glycerate + ADP + H+ in the cytosol. Glycerate kinase (EC 2.7.1.31), encoded by k141_49_73. Rhea 23516, 23517; KEGG R01514; MetaNetX MNXR100328.